SRR9221912.asm1 (Gibbons-Lab/2021_microbiome_course_data): Fatty Acid Degradation
Organism: an organism or community that the file does not name
7 reactions and 3 genes.
The model file names no subsystems; reactions are grouped by the subsystem or pathway that their identifiers have in BiGG, VMH, KEGG or MetaCyc, so a group may be only a fragment of its pathway.

- Crotonoyl-CoA + H+ + Nicotinamide adenine dinucleotide - reduced -> Butanoyl-CoA + Nicotinamide adenine dinucleotide in the cytosol. Acyl-CoA dehydrogenase (butanoyl-CoA) (EC 1.3.1.44, 1.3.1.9, 1.3.99.2), encoded by k141_15_58.
- H+ + Trans-Hex-2-enoyl-CoA + Nicotinamide adenine dinucleotide - reduced <-> Hexanoyl-CoA (n-C6:0CoA) + Nicotinamide adenine dinucleotide in the cytosol. Acyl-CoA dehydrogenase (hexanoyl-CoA) (EC 1.3.1.44), encoded by k141_15_58.
- Nicotinamide adenine dinucleotide + Octanoyl-CoA (n-C8:0CoA) <-> H+ + Nicotinamide adenine dinucleotide - reduced + Trans-Oct-2-enoyl-CoA in the cytosol. Acyl-CoA dehydrogenase (octanoyl-CoA) (EC 1.3.99.3), encoded by k141_15_58.
- ATP + Coenzyme A + Tetradecanoate (n-C14:0) -> AMP + Diphosphate + Tetradecanoyl-CoA (n-C14:0CoA) in the cytosol. Fatty acid  CoA ligase  tetradecanoate, encoded by k141_25_102 or k141_28_214.
- Nicotinamide adenine dinucleotide + Tetradecanoyl-CoA (n-C14:0CoA) <-> H+ + Nicotinamide adenine dinucleotide - reduced + Trans-Tetradec-2-enoyl-CoA in the cytosol. Acyl-CoA dehydrogenase (tetradecanoyl-CoA) (EC 1.3.99.3), encoded by k141_15_58.
- (S)-3-Hydroxybutanoyl-CoA <-> (R)-3-Hydroxybutyryl-CoA in the cytosol. 3 hydroxyacyl CoA dehydratase  3 hydroxybutanoyl CoA, no gene assigned.
- (R)-3-Hydroxybutyryl-CoA + H2O -> (R)-3-Hydroxybutanoate + Coenzyme A + H+ in the cytosol. R hydroxy acyl CoA thioesterase  C40, no gene assigned.